Tryptophan Metabolism (PW685085)

Organism: Roseburia inulinivorans DSM 16841
Category: Metabolic
Propagated by homology from PW000815

Description
The biosynthesis of L-tryptophan begins with L-glutamine interacting with a chorismate through a anthranilate synthase which results in a L-glutamic acid, a pyruvic acid, a hydrogen ion and a 2-aminobenzoic acid. The aminobenzoic acid interacts with a phosphoribosyl pyrophosphate through an anthranilate synthase component II resulting in a pyrophosphate and a N-(5-phosphoribosyl)-anthranilate. The latter compound is then metabolized by an indole-3-glycerol phosphate synthase / phosphoribosylanthranilate isomerase resulting in a 1-(o-carboxyphenylamino)-1-deoxyribulose 5'-phosphate. This compound then interacts with a hydrogen ion through a indole-3-glycerol phosphate synthase / phosphoribosylanthranilate isomerase resulting in the release of carbon dioxide, a water molecule and a (1S,2R)-1-C-(indol-3-yl)glycerol 3-phosphate. The latter compound then interacts with a D-glyceraldehyde 3-phosphate and an Indole. The indole interacts with an L-serine through a tryptophan synthase, β subunit dimer resulting in a water molecule and an L-tryptophan. The metabolism of L-tryptophan starts with L-tryptophan being dehydrogenated by a tryptophanase / L-cysteine desulfhydrase resulting in the release of a hydrogen ion, an Indole and a 2-aminoacrylic acid. The latter compound is isomerized into a 2-iminopropanoate. This compound then interacts with a water molecule and a hydrogen ion spontaneously resulting in the release of an Ammonium and a pyruvic acid. The pyruvic acid then interacts with a coenzyme A through a NAD driven pyruvate dehydrogenase complex resulting in the release of a NADH, a carbon dioxide and an Acetyl-CoA